One subsystem of Gut microbiome atlas model msp_1311, a genome-scale metabolic model of Methanosphaera stadtmanae (metagenomic species pangenome msp_1311): 9 reactions.
The model file names no subsystems; reactions are grouped by the subsystem or pathway that their identifiers have in BiGG, VMH, KEGG or MetaCyc, so a group may be only a fragment of its pathway.

1. Undecaprenyl-diphosphate phosphohydrolase, EC 3.6.1.27
   H2O + Bactoprenyl diphosphate → Phosphate + H+ + Undecaprenylphosphate  (cytosol)

2. UDPMurAc(oyl-L-Ala-D-gamma-Glu-L-Lys-D-Ala-D-Ala):undecaprenyl-, EC 2.7.8.13
   Undecaprenylphosphate + UDPMurAc(oyl-L-Ala-D-gamma-Glu-L-Lys-D-Ala-D-Ala) ⇌ UMP + MurAc(oyl-L-Ala-D-gamma-Glu-L-Lys-D-Ala-D-Ala)-diphospho- undecaprenol  (cytosol)

3. UDPMurAc(oyl-L-Ala-D-gamma-Glu-L-Lys-D-Ala-D-Ala):undecaprenyl-, EC 2.7.8.13
   Undecaprenylphosphate + UDP-N-acetylmuramoyl-L-alanyl-D-glutamyl-6-carboxy-L-lysyl-D-alanyl- D-alanine ⇌ UMP + Undecaprenyl-diphospho-N-acetylmuramoyl-L-alanyl-D-glutamyl-meso-2-6-diaminopimeloyl-D-alanyl-D-alanine  (cytosol)

4. UDP-N-acetylglucosamine-N-acetylmuramyl-(pentapeptide)pyrophosphoryl-undecaprenol N-acetylglucosamine transferase, EC 2.4.1.227
   UDP-N-acetylglucosamine + Undecaprenyl-diphospho-N-acetylmuramoyl-L-alanyl-D-glutamyl-meso-2-6-diaminopimeloyl-D-alanyl-D-alanine ⇌ UDP + Undecaprenyl-diphospho-N-acetylmuramoyl--N-acetylglucosamine-L-ala-D-glu-meso-2-6-diaminopimeloyl-D-ala-D-ala  (cytosol)

5. UDP-N-acetylglucosamine-N-acetylmuramyl-(pentapeptide)pyrophosphoryl-undecaprenol N-acetylglucosamine transferase, EC 2.4.1.227
   UDP-N-acetylglucosamine + MurAc(oyl-L-Ala-D-gamma-Glu-L-Lys-D-Ala-D-Ala)-diphospho- undecaprenol ⇌ UDP + Undecaprenyl-diphospho-N-acetylmuramoyl-(N-acetylglucosamine)-L-alanyl-gamma-D-glutamyl-L-lysyl-D-alanyl-D-alanine  (cytosol)

6. Undecaprenyl-diphospho-N-acetylmuramoyl-(N-acetylglucosamine)-, EC 6.3.1.2
   ATP + NH3 + Undecaprenyl-diphospho-N-acetylmuramoyl-(N-acetylglucosamine)-L-alanyl-gamma-D-glutamyl-L-lysyl-D-alanyl-D-alanine → ADP + Phosphate + H+ + Undecaprenyl-diphospho-N-acetylmuramoyl-(N-acetylglucosamine)-L-alanyl-D-isoglutaminyl-L-lysyl-D-alanyl-D-alanine  (cytosol)

7. glycyl-tRNA:undecaprenyl-diphospho-N-acetylmuramoyl-(N-acetylglucosamine)-L-alanyl-D-isoglutaminyl-L-lysyl-D-alanyl-D-alanine N6-glycyltransferase, EC 2.3.2.-
   Undecaprenyl-diphospho-N-acetylmuramoyl-(N-acetylglucosamine)-L-alanyl-D-isoglutaminyl-L-lysyl-D-alanyl-D-alanine + Glycyl-tRNA(Gly) ⇌ tRNA(Gly) + Und-PP-MurNAc-(GlcNAc)-L-Ala-D-isoglutaminyl-L-Lys-(Gly)-D-Ala-D-Ala  (cytosol)

8. glycyl-tRNA:undecaprenyl-diphospho-N-acetylmuramoyl-(N-acetylglucosamine)-L-alanyl-D-isoglutaminyl-L-lysyl-(glycyl)-D-alanyl-D-alanine glycyltransferase, EC 2.3.2.-
   2 Glycyl-tRNA(Gly) + Und-PP-MurNAc-(GlcNAc)-L-Ala-D-isoglutaminyl-L-Lys-(Gly)-D-Ala-D-Ala ⇌ 2 tRNA(Gly) + Und-PP-MurNAc-(GlcNAc)-L-Ala-D-isoglutaminyl-L-Lys-(Gly)3-D-Ala-D-Ala  (cytosol)

9. L-alanyl-tRNA:undecaprenyl-diphospho-N-acetylmuramoyl-(N-acetylglucosamine)-L-alanyl-gamma-D-glutamyl-L-lysyl-D-alanyl-D-alanine N6-alanyltransferase, EC 2.3.2.10
   Undecaprenyl-diphospho-N-acetylmuramoyl-(N-acetylglucosamine)-L-alanyl-gamma-D-glutamyl-L-lysyl-D-alanyl-D-alanine + L-Alanyl-tRNA ⇌ tRNA(Ala) + Undecaprenyl-diphospho-N-acetylmuramoyl-(N-acetylglucosamine)-L-alanyl-gamma-D-glutamyl-L-lysyl-(L-alanyl)-D-alanyl-D-alanine  (cytosol)

Subsystem: Peptidoglycan biosynthesis